filtered-Reactions.tbl (DriesClose/Validation-PaRMMoSaHN): ammonia assimilation cycle II
Organism: an organism or community that the file does not name
4 reactions and 2 genes.

reaction | equation | compartment | EC | gene rule | PMID
glutamine synthetase, putative | NH3 + ATP + Undecaprenyl-diphospho-N-acetylmuramoyl-(N-acetylglucosamine)-L-alanyl-D-glutamyl-L-lysyl-D-alanyl-D-alanine => H+ + ADP + Phosphate + Undecaprenyl-diphospho-N-acetylmuramoyl-(N-acetylglucosamine)-L-alanyl-D-glutaminyl-L-lysyl-D-alanyl-D-alanine | cytosol | 6.3.1.2 | BPNJPA_12840 | -
glutamine synthetase, putative | NH3 + ATP + Undecaprenyl-diphospho-N-acetylmuramoyl--N-acetylglucosamine-L-ala-D-glu-meso-2-6-diaminopimeloyl-D-ala-D-ala => H+ + ADP + Phosphate + Undecaprenyl-diphospho-N-acetylmuramoyl-(N-acetylglucosamine)-L-alanyl-D-glutaminyl-meso-2,6-diaminopimeloyl-D-alanyl-D-alanine | cytosol | 6.3.1.2 | BPNJPA_12840 | -
L-Glutamate:ammonia ligase (ADP-forming) | NH3 + ATP + L-Glutamate => H+ + ADP + Phosphate + L-Glutamine | cytosol | 6.3.1.2 | BPNJPA_12840 | -
L-Glutamate:ferredoxin oxidoreductase (transaminating) | 2 H+ + 2-Oxoglutarate + L-Glutamine + 2 Reducedferredoxin => 2 L-Glutamate + 2 Oxidizedferredoxin | cytosol | 1.4.7.1 | BPNJPA_12850 | -

Genes: BPNJPA_12840, BPNJPA_12850